# Microbial metabolism in diverse environments - Amycolatopsis methanolica (part 3 of 3)
KEGG pathway amq01120
Organism: Amycolatopsis methanolica (Prokaryotes > Bacteria > Actinomycetota > Amycolatopsis)
Derived from the reference map by orthology, which does not show that the pathway is active here.

[Further reactions]
* 3-[(3aS,4S,7aS)-7a-Methyl-1,5-dioxo-octahydro-1H-inden-4-yl]propanoate <=> 3-[(3aS,4S,7aS)-7a-Methyl-1,5-dioxo-octahydro-1H-inden-4-yl]propanoyl-CoA. ATP + 3-[(3aS,4S,7aS)-7a-Methyl-1,5-dioxo-octahydro-1H-inden-4-yl]propanoate + CoA <=> AMP + Diphosphate + 3-[(3aS,4S,7aS)-7a-Methyl-1,5-dioxo-octahydro-1H-inden-4-yl]propanoyl-CoA (R10769, EC 6.2.1.41). Catalysed by HIP---CoA ligase: AMETH_1197, AMETH_4459.
* 3-[(3aS,4S,7aS)-7a-Methyl-1,5-dioxo-octahydro-1H-inden-4-yl]propanoyl-CoA <=> 3-[(3aS,4S,5R,7aS)-5-Hydroxy-7a-methyl-1-oxooctahydro-1H-inden-4-yl]propanoyl-CoA (R13475, EC 1.1.-.-). Catalysed by hydroxylacyl dehydrogenase: fabG (AMETH_4461).
* L-Rhamnose <=> L-Rhamnulose (R02437, EC 5.3.1.14). Catalysed by L-rhamnose isomerase / sugar isomerase: rhaA (AMETH_2138).
* L-Rhamnulose <=> L-Rhamnulose 1-phosphate. ATP + L-Rhamnulose <=> ADP + L-Rhamnulose 1-phosphate (R03014, EC 2.7.1.5). Catalysed by rhamnulokinase: rhaB (AMETH_2141).
* L-Rhamnonate <=> 2-Dehydro-3-deoxy-L-rhamnonate. L-Rhamnonate <=> 2-Dehydro-3-deoxy-L-rhamnonate + H2O (R03774, EC 4.2.1.90). Catalysed by L-rhamnonate dehydratase: AMETH_3971.
* 2,4-Diketo-3-deoxy-L-fuconate <=> (S)-Lactate. 2,4-Diketo-3-deoxy-L-fuconate + H2O <=> (S)-Lactate + Pyruvate (R10691, EC 3.7.1.26). Catalysed by 2,4-didehydro-3-deoxy-L-rhamnonate hydrolase: hpcE (AMETH_3592).
* (4R,7R)-4-Isopropenyl-7-methyl-2-oxo-oxepanone <=> (3R)-6-Hydroxy-3-isopropenyl-heptanoate. (4R,7R)-4-Isopropenyl-7-methyl-2-oxo-oxepanone + H2O <=> (3R)-6-Hydroxy-3-isopropenyl-heptanoate (R06390, EC 3.1.1.83). Catalysed by epsilon-lactone hydrolase: AMETH_2426, AMETH_3877.
* Cyclohexanone <=> epsilon-Caprolactone. Cyclohexanone + Oxygen + NADPH + H+ <=> epsilon-Caprolactone + NADP+ + H2O (R02231, EC 1.14.13.22). Catalysed by cyclohexanone monooxygenase: AMETH_3876.
* epsilon-Caprolactone <=> 6-Hydroxyhexanoic acid. epsilon-Caprolactone + H2O <=> 6-Hydroxyhexanoic acid (R03751, EC 3.1.1.83). Catalysed by epsilon-lactone hydrolase: AMETH_2426, AMETH_3877.
* 4-Hydroxyphenylacetate <=> 3,4-Dihydroxyphenylacetate. 4-Hydroxyphenylacetate + Oxygen + NADH + H+ <=> 3,4-Dihydroxyphenylacetate + NAD+ + H2O (R02698, EC 1.14.14.9). Catalysed by 4-hydroxyphenylacetate 3-monooxygenase: AMETH_1856, AMETH_5243.
* N-Succinyl-LL-2,6-diaminoheptanedioate <=> LL-2,6-Diaminoheptanedioate. N-Succinyl-LL-2,6-diaminoheptanedioate + H2O <=> Succinate + LL-2,6-Diaminoheptanedioate (R02734, EC 3.5.1.18). Catalysed by succinyl-diaminopimelate desuccinylase: dapE (AMETH_0941), dapE (AMETH_4801).
* meso-2,6-Diaminoheptanedioate <=> L-Lysine. meso-2,6-Diaminoheptanedioate <=> L-Lysine + CO2 (R00451, EC 4.1.1.20). Catalysed by diaminopimelate decarboxylase: lysA (AMETH_1337), lysA (AMETH_2723).
* Vanillate <=> 3,4-Dihydroxybenzoate. Vanillate + Tetrahydrofolate <=> 3,4-Dihydroxybenzoate + 5-Methyltetrahydrofolate (R10136, EC 2.1.1.341). Catalysed by vanillate/3-O-methylgallate O-demethylase: AMETH_2824.
* L-Fucose <=> L-Fuculose (R03163, EC 5.3.1.25, 5.3.1.3). Catalysed by L-fucose/D-arabinose isomerase: AMETH_2629.
* L-Fuculose 1-phosphate <=> (S)-Lactaldehyde + Glycerone phosphate. L-Fuculose 1-phosphate <=> Glycerone phosphate + (S)-Lactaldehyde (R02262, EC 4.1.2.17). Catalysed by L-fuculose-phosphate aldolase: fucA (AMETH_6521).
* D-Fructose <=> D-Fructose 1-phosphate. Protein N(pi)-phospho-L-histidine + D-Fructose <=> Protein histidine + D-Fructose 1-phosphate (R03232, EC 2.7.1.202). Catalysed by fructose PTS system EIIA component: fruB (AMETH_4863); fructose PTS system EIIBC or EIIC component: fruA (AMETH_4862).
* 2-Hydroxycyclohexan-1-one <=> 1-Oxa-2-oxo-3-hydroxycycloheptane. NADPH + 2-Hydroxycyclohexan-1-one + H+ + Oxygen <=> NADP+ + 1-Oxa-2-oxo-3-hydroxycycloheptane + H2O (R06622, EC 1.14.13.22). Catalysed by cyclohexanone monooxygenase: AMETH_3876.
* 2-Carboxy-2,5-dihydro-5-oxofuran-2-acetate <=> 3-Carboxy-cis,cis-muconate (R03307, EC 5.5.1.2). Catalysed by 3-carboxy-cis,cis-muconate cycloisomerase: pcaB (AMETH_5393).
* 2-Carboxy-2,5-dihydro-5-oxofuran-2-acetate <=> 2-Oxo-2,3-dihydrofuran-5-acetate. 2-Carboxy-2,5-dihydro-5-oxofuran-2-acetate <=> 2-Oxo-2,3-dihydrofuran-5-acetate + CO2 (R03470, EC 4.1.1.44). Catalysed by 4-carboxymuconolactone decarboxylase: pcaC (AMETH_1373), pcaC (AMETH_5391).
* D-Allose 6-phosphate <=> D-Allulose 6-phosphate (R09030, EC 5.3.1.6). Catalysed by ribose 5-phosphate isomerase B: rpiB, AMETH_2243, rpi, AMETH_6524.
* 3-Hydroxy-3-(4-methylpent-3-en-1-yl)glutaryl-CoA <=> 7-Methyl-3-oxo-6-octenoyl-CoA. 3-Hydroxy-3-(4-methylpent-3-en-1-yl)glutaryl-CoA <=> 7-Methyl-3-oxo-6-octenoyl-CoA + Acetate (R08090, EC 4.1.3.4). Catalysed by hydroxymethylglutaryl-CoA lyase: hmgL (AMETH_2024), hmgL (AMETH_3697), hmgL (AMETH_3810), hmgL (AMETH_4432), hmgL (AMETH_4614).
* 7-Methyl-3-oxo-6-octenoyl-CoA <=> 5-Methylhex-4-enoyl-CoA + Acetyl-CoA. 7-Methyl-3-oxo-6-octenoyl-CoA + CoA <=> 5-Methylhex-4-enoyl-CoA + Acetyl-CoA (R08091, EC 2.3.1.16). Catalysed by acetyl-CoA acyltransferase: fadA, atoB.
* (2E)-5-Methylhexa-2,4-dienoyl-CoA <=> 3-Hydroxy-5-methylhex-4-enoyl-CoA. (2E)-5-Methylhexa-2,4-dienoyl-CoA + H2O <=> 3-Hydroxy-5-methylhex-4-enoyl-CoA (R08093, EC 4.2.1.17). Catalysed by enoyl-CoA hydratase: paaG; 3-hydroxyacyl-CoA dehydrogenase / enoyl-CoA hydratase / 3-hydroxybutyryl-CoA epimerase: fadB.
* 3-Hydroxy-5-methylhex-4-enoyl-CoA <=> 5-Methyl-3-oxo-4-hexenoyl-CoA. 3-Hydroxy-5-methylhex-4-enoyl-CoA + NAD+ <=> 5-Methyl-3-oxo-4-hexenoyl-CoA + NADH + H+ (R08094, EC 1.1.1.35). Catalysed by 3-hydroxyacyl-CoA dehydrogenase / enoyl-CoA hydratase / 3-hydroxybutyryl-CoA epimerase: fadB.
* 5-Methyl-3-oxo-4-hexenoyl-CoA <=> 3-Methylcrotonyl-CoA. 5-Methyl-3-oxo-4-hexenoyl-CoA + CoA <=> 3-Methylcrotonyl-CoA + Acetyl-CoA (R08095, EC 2.3.1.16). Catalysed by acetyl-CoA acyltransferase: fadA, atoB.
* 4-Hydroxyphenylglyoxylate <=> 4-Hydroxybenzaldehyde. 4-Hydroxyphenylglyoxylate <=> 4-Hydroxybenzaldehyde + CO2 (R02672, EC 4.1.1.7). Catalysed by benzoylformate decarboxylase: mdlC (AMETH_3296).
* 2-Chloromaleylacetate <=> 2-Maleylacetate. 2-Chloromaleylacetate + NADH <=> 2-Maleylacetate + NAD+ + Cl- (R05355, EC 1.3.1.32). Catalysed by maleylacetate reductase: AMETH_1295.
* O-Phospho-L-serine <=> 3-Phosphonooxypyruvate. O-Phospho-L-serine + 2-Oxoglutarate <=> 3-Phosphonooxypyruvate + L-Glutamate (R04173, EC 2.6.1.52). Catalysed by phosphoserine aminotransferase: serC (AMETH_6233).
* 2,3,4,5-Tetrahydrodipicolinate <=> (2S,4S)-4-Hydroxy-2,3,4,5-tetrahydrodipicolinate. 2,3,4,5-Tetrahydrodipicolinate + NAD+ + H2O <=> (2S,4S)-4-Hydroxy-2,3,4,5-tetrahydrodipicolinate + NADH + H+ (R04198, EC 1.17.1.8). Catalysed by 4-hydroxy-tetrahydrodipicolinate reductase: dapB (AMETH_2466).
* 2,3,4,5-Tetrahydrodipicolinate <=> (2S,4S)-4-Hydroxy-2,3,4,5-tetrahydrodipicolinate. 2,3,4,5-Tetrahydrodipicolinate + NADP+ + H2O <=> (2S,4S)-4-Hydroxy-2,3,4,5-tetrahydrodipicolinate + NADPH + H+ (R04199, EC 1.17.1.8). Catalysed by 4-hydroxy-tetrahydrodipicolinate reductase: dapB.
* 3-Chloro-cis,cis-muconate <=> Protoanemonin. 3-Chloro-cis,cis-muconate <=> Protoanemonin + Hydrochloric acid + CO2 (R05390, EC 5.5.1.1). Catalysed by muconate cycloisomerase: menC.
* Protoanemonin <=> cis-Acetylacrylate. Protoanemonin + H2O <=> cis-Acetylacrylate (R05510, EC 3.1.1.45). Catalysed by carboxymethylenebutenolidase: AMETH_0288, AMETH_1162, AMETH_2410, AMETH_6735, AMETH_6790.
* 2-Pyrone-4,6-dicarboxylate <=> (1E)-4-Oxobut-1-ene-1,2,4-tricarboxylate. 2-Pyrone-4,6-dicarboxylate + H2O <=> (1E)-4-Oxobut-1-ene-1,2,4-tricarboxylate (R04277, EC 3.1.1.57). Catalysed by 2-pyrone-4,6-dicarboxylate lactonase: ligI (AMETH_1375), ligI (AMETH_3608).
* 2-Bromomaleylacetate <=> 2-Maleylacetate. 2-Bromomaleylacetate + NADH + H+ <=> 2-Maleylacetate + NAD+ + Bromide (R07781, EC 1.3.1.32). Catalysed by maleylacetate reductase: AMETH_1295.
* 2,3,4,5-Tetrahydrodipicolinate <=> N-Succinyl-2-L-amino-6-oxoheptanedioate. Succinyl-CoA + 2,3,4,5-Tetrahydrodipicolinate + H2O <=> CoA + N-Succinyl-2-L-amino-6-oxoheptanedioate (R04365, EC 2.3.1.117). Catalysed by 2,3,4,5-tetrahydropyridine-2,6-dicarboxylate N-succinyltransferase: dapD (AMETH_0939).
* N-Succinyl-LL-2,6-diaminoheptanedioate <=> N-Succinyl-2-L-amino-6-oxoheptanedioate. N-Succinyl-LL-2,6-diaminoheptanedioate + 2-Oxoglutarate <=> N-Succinyl-2-L-amino-6-oxoheptanedioate + L-Glutamate (R04475, EC 2.6.1.17). Catalysed by acetylornithine/N-succinyldiaminopimelate aminotransferase: argD (AMETH_2680); N-succinyldiaminopimelate aminotransferase: AMETH_0392.
* 4-Carboxy-4-hydroxy-2-oxoadipate <=> (1E,3E)-4-Hydroxybuta-1,3-diene-1,2,4-tricarboxylate. 4-Carboxy-4-hydroxy-2-oxoadipate <=> (1E)-4-Oxobut-1-ene-1,2,4-tricarboxylate + H2O (R04478, EC 4.2.1.83). Catalysed by 4-oxalmesaconate hydratase: AMETH_3607.
* (1E,3E)-4-Hydroxybuta-1,3-diene-1,2,4-tricarboxylate <=> (1E)-4-Oxobut-1-ene-1,2,4-tricarboxylate. (1E)-4-Oxobut-1-ene-1,2,4-tricarboxylate <=> (1E,3E)-4-Hydroxybuta-1,3-diene-1,2,4-tricarboxylate (R07839, EC 5.3.2.8). Catalysed by 4-oxalomesaconate tautomerase: AMETH_2205.
* cis-4-Carboxymethylenebut-2-en-4-olide <=> 2-Maleylacetate. cis-4-Carboxymethylenebut-2-en-4-olide + H2O <=> 2-Maleylacetate (R03893, EC 3.1.1.45). Catalysed by carboxymethylenebutenolidase: AMETH_0288, AMETH_1162, AMETH_2410, AMETH_6735, AMETH_6790.
* 3-Sulfocatechol <=> 2-Hydroxymuconate. 3-Sulfocatechol + Oxygen + H2O <=> 2-Hydroxymuconate + Sulfite (R07795, EC 1.13.11.2). Catalysed by catechol 2,3-dioxygenase: AMETH_1853.
* Ethanol <=> Acetaldehyde. Ethanol + 2 Ferricytochrome c <=> 2 Ferrocytochrome c + Acetaldehyde + 2 H+ (R05198, EC 1.1.2.8). Catalysed by alcohol dehydrogenase (cytochrome c): exaA (AMETH_4524).
* 1,2-Dichloroethane <=> 2-Chloroethanol. 1,2-Dichloroethane + H2O <=> 2-Chloroethanol + Hydrochloric acid (R05284, EC 3.8.1.5). Catalysed by haloalkane dehalogenase: dhaA (AMETH_0214), dhaA (AMETH_5325).
* 2-Chloroethanol <=> Chloroacetaldehyde. 2-Chloroethanol + 2 Ferricytochrome c <=> Chloroacetaldehyde + 2 Ferrocytochrome c + 2 H+ (R05285, EC 1.1.2.8). Catalysed by alcohol dehydrogenase (cytochrome c): exaA.
* Chloroacetaldehyde <=> Chloroacetic acid. Chloroacetaldehyde + NAD+ + H2O <=> Chloroacetic acid + NADH + H+ (R05286, EC 1.2.1.3). Catalysed by aldehyde dehydrogenase (NAD+): AMETH_0838, AMETH_3175, AMETH_3196, betB, feaB, AMETH_4563, AMETH_4960.
* Chloroacetic acid <=> Glycolate. Chloroacetic acid + H2O <=> Glycolate + Hydrochloric acid (R05287, EC 3.8.1.2, 3.8.1.3). Catalysed by 2-haloacid dehalogenase: hadL (AMETH_3376), AMETH_4329; haloacetate dehalogenase: AMETH_0379, AMETH_3823.
* 4-Methylmuconolactone <=> 3-Methyl-cis,cis-hexadienedioate (R05300, EC 5.5.1.1). Catalysed by muconate cycloisomerase: menC.
* trans-1,3-Dichloropropene <=> trans-3-Chloro-2-propene-1-ol. trans-1,3-Dichloropropene + H2O <=> trans-3-Chloro-2-propene-1-ol + Hydrochloric acid (R05367, EC 3.8.1.5). Catalysed by haloalkane dehalogenase: dhaA.
* trans-3-Chloro-2-propene-1-ol <=> trans-3-Chloroallyl aldehyde. trans-3-Chloro-2-propene-1-ol + NAD+ <=> trans-3-Chloroallyl aldehyde + NADH + H+ (R05233, EC 1.1.1.1). Catalysed by S-(hydroxymethyl)glutathione dehydrogenase / alcohol dehydrogenase: AMETH_1105; alcohol dehydrogenase, propanol-preferring: adh, AMETH_3880, AMETH_4585.
* trans-3-Chloroallyl aldehyde <=> trans-3-Chloroacrylic acid. trans-3-Chloroallyl aldehyde + H2O <=> trans-3-Chloroacrylic acid + 2 H+ (R05237, EC 1.2.1.3). Catalysed by aldehyde dehydrogenase (NAD+): AMETH_0838, AMETH_3175, AMETH_3196, betB, feaB, AMETH_4563, AMETH_4960.
* cis-1,3-Dichloropropene <=> cis-3-Chloro-2-propene-1-ol. cis-1,3-Dichloropropene + H2O <=> cis-3-Chloro-2-propene-1-ol + Hydrochloric acid (R05368, EC 3.8.1.5). Catalysed by haloalkane dehalogenase: dhaA.
* cis-3-Chloro-2-propene-1-ol <=> cis-3-Chloroallyl aldehyde. cis-3-Chloro-2-propene-1-ol + NAD+ <=> cis-3-Chloroallyl aldehyde + NADH + H+ (R05234, EC 1.1.1.1). Catalysed by S-(hydroxymethyl)glutathione dehydrogenase / alcohol dehydrogenase: AMETH_1105; alcohol dehydrogenase, propanol-preferring: adh, AMETH_3880, AMETH_4585.
* cis-3-Chloroallyl aldehyde <=> cis-3-Chloroacrylic acid. cis-3-Chloroallyl aldehyde + H2O <=> cis-3-Chloroacrylic acid + 2 H+ (R05238, EC 1.2.1.3). Catalysed by aldehyde dehydrogenase (NAD+): AMETH_0838, AMETH_3175, AMETH_3196, betB, feaB, AMETH_4563, AMETH_4960.
* 1,3,4,6-Tetrachloro-1,4-cyclohexadiene <=> 2,4,5-Trichloro-2,5-cyclohexadiene-1-ol. 1,3,4,6-Tetrachloro-1,4-cyclohexadiene + H2O <=> 2,4,5-Trichloro-2,5-cyclohexadiene-1-ol + Hydrochloric acid (R05369, EC 3.8.1.5). Catalysed by haloalkane dehalogenase: dhaA.
* 2,4,5-Trichloro-2,5-cyclohexadiene-1-ol <=> 2,5-Dichloro-2,5-cyclohexadiene-1,4-diol. 2,4,5-Trichloro-2,5-cyclohexadiene-1-ol + H2O <=> 2,5-Dichloro-2,5-cyclohexadiene-1,4-diol + Hydrochloric acid (R05370, EC 3.8.1.5). Catalysed by haloalkane dehalogenase: dhaA.
* 2,4-Dichlorophenol <=> 3,5-Dichlorocatechol. 2,4-Dichlorophenol + Oxygen + NADPH + H+ <=> 3,5-Dichlorocatechol + NADP+ + H2O (R03997, EC 1.14.13.20). Catalysed by 2,4-dichlorophenol 6-monooxygenase: AMETH_1296.
* 3-Vinylcatechol <=> 2-Hydroxy-6-oxoocta-2,4,7-trienoate. 3-Vinylcatechol + Oxygen <=> 2-Hydroxy-6-oxoocta-2,4,7-trienoate (R05404, EC 1.13.11.2). Catalysed by catechol 2,3-dioxygenase: AMETH_1853.
* 2-Hydroxy-6-oxoocta-2,4,7-trienoate <=> 2-Hydroxy-2,4-pentadienoate + Acrylic acid. 2-Hydroxy-6-oxoocta-2,4,7-trienoate + H2O <=> 2-Hydroxy-2,4-pentadienoate + Acrylic acid (R05362, EC 3.7.1.9). Catalysed by 2-hydroxymuconate-semialdehyde hydrolase: mhpC.
* Phenylacetaldehyde <=> Phenylacetic acid. Phenylacetaldehyde + NAD+ + H2O <=> Phenylacetic acid + NADH + H+ (R02536, EC 1.2.1.39). Catalysed by phenylacetaldehyde dehydrogenase: AMETH_2022.
* Benzoylacetyl-CoA <=> Benzoyl-CoA. Benzoylacetyl-CoA + CoA <=> Benzoyl-CoA + Acetyl-CoA (R05506, EC 2.3.1.16). Catalysed by acetyl-CoA acyltransferase: fadA, atoB.
* 3-(2,3-Dihydroxyphenyl)propanoate <=> 2-Hydroxy-6-oxonona-2,4-diene-1,9-dioate. 3-(2,3-Dihydroxyphenyl)propanoate + Oxygen <=> 2-Hydroxy-6-oxonona-2,4-diene-1,9-dioate (R04376, EC 1.13.11.16). Catalysed by 2,3-dihydroxyphenylpropionate 1,2-dioxygenase: mhpB.
* 3-(3-Hydroxyphenyl)propanoic acid <=> 3-(2,3-Dihydroxyphenyl)propanoate. 3-(3-Hydroxyphenyl)propanoic acid + Oxygen + NADH + H+ <=> 3-(2,3-Dihydroxyphenyl)propanoate + H2O + NAD+ (R06786, EC 1.14.13.127). Catalysed by 3-(3-hydroxy-phenyl)propionate hydroxylase: AMETH_4196.
* Phenylpropanoate <=> cis-3-(Carboxy-ethyl)-3,5-cyclo-hexadiene-1,2-diol. Phenylpropanoate + Oxygen + NADH + H+ <=> cis-3-(Carboxy-ethyl)-3,5-cyclo-hexadiene-1,2-diol + NAD+ (R06782, EC 1.14.12.19). Catalysed by 3-phenylpropionate/trans-cinnamate dioxygenase ferredoxin reductase component: hcaD, AMETH_3239, fprD, AMETH_6105; 3-phenylpropionate/trans-cinnamate dioxygenase ferredoxin component: hcaC2.
* 4-Chlorophenol <=> 4-Chlorocatechol. 4-Chlorophenol + Oxygen + NADPH + H+ <=> 4-Chlorocatechol + NADP+ + H2O (R05441, EC 1.14.13.20). Catalysed by 2,4-dichlorophenol 6-monooxygenase: AMETH_1296.
* 4-Chlorocatechol <=> 3-Chloro-cis,cis-muconate. 4-Chlorocatechol + Oxygen <=> 3-Chloro-cis,cis-muconate (R04258, EC 1.13.11.1). Catalysed by catechol 1,2-dioxygenase: catA.
* 4-Chlorocatechol <=> 5-Chloro-2-hydroxymuconic semialdehyde. 4-Chlorocatechol + Oxygen <=> 5-Chloro-2-hydroxymuconic semialdehyde (R05406, EC 1.13.11.2). Catalysed by catechol 2,3-dioxygenase: AMETH_1853.
* cis-2-Chloro-4-carboxymethylenebut-2-en-1,4-olide <=> 2-Chloromaleylacetate. cis-2-Chloro-4-carboxymethylenebut-2-en-1,4-olide + H2O <=> 2-Chloromaleylacetate (R05511, EC 3.1.1.45). Catalysed by carboxymethylenebutenolidase: AMETH_0288, AMETH_1162, AMETH_2410, AMETH_6735, AMETH_6790.
* trans-4-Carboxymethylenebut-2-en-4-olide <=> 2-Maleylacetate. trans-4-Carboxymethylenebut-2-en-4-olide + H2O <=> 2-Maleylacetate (R06838, EC 3.1.1.45). Catalysed by carboxymethylenebutenolidase: AMETH_0288, AMETH_1162, AMETH_2410, AMETH_6735, AMETH_6790.
* 1-Carboxybiuret <=> Urea-1,3-dicarboxylate. 1-Carboxybiuret + H2O <=> Urea-1,3-dicarboxylate + Ammonia (R12333, EC 3.5.1.131). Catalysed by 1-carboxybiuret hydrolase: gatA (AMETH_4752).
* (4S,7R)-4-Isopropenyl-7-methyl-2-oxo-oxepanone <=> (3S)-6-Hydroxy-3-isopropenyl-heptanoate. (4S,7R)-4-Isopropenyl-7-methyl-2-oxo-oxepanone + H2O <=> (3S)-6-Hydroxy-3-isopropenyl-heptanoate (R06392, EC 3.1.1.83). Catalysed by epsilon-lactone hydrolase: AMETH_2426, AMETH_3877.
* Limonene-1,2-epoxide <=> Limonene-1,2-diol. Limonene-1,2-epoxide + H2O <=> Limonene-1,2-diol (R05784, EC 3.3.2.8). Catalysed by limonene-1,2-epoxide hydrolase: AMETH_4344.
* 2,5-Dichloro-carboxymethylenebut-2-en-4-olide <=> 2,5-Dichloro-4-oxohex-2-enedioate. 2,5-Dichloro-carboxymethylenebut-2-en-4-olide + H2O <=> 2,5-Dichloro-4-oxohex-2-enedioate (R06835, EC 3.1.1.45). Catalysed by carboxymethylenebutenolidase: AMETH_0288, AMETH_1162, AMETH_2410, AMETH_6735, AMETH_6790.
* 2,5-Dichloro-4-oxohex-2-enedioate <=> 2-Chloro-3-oxoadipate. 2,5-Dichloro-4-oxohex-2-enedioate + 2 NADH + 2 H+ <=> 2-Chloro-3-oxoadipate + Hydrochloric acid + 2 NAD+ (R06848, EC 1.3.1.32). Catalysed by maleylacetate reductase: AMETH_1295.
* 1-Hydroxymethylnaphthalene <=> 1-Naphthaldehyde. 1-Hydroxymethylnaphthalene + NAD+ <=> 1-Naphthaldehyde + NADH + H+ (R06917, EC 1.1.1.1). Catalysed by S-(hydroxymethyl)glutathione dehydrogenase / alcohol dehydrogenase: AMETH_1105; alcohol dehydrogenase, propanol-preferring: adh, AMETH_3880, AMETH_4585.
* (2-Naphthyl)methanol <=> 2-Naphthaldehyde. (2-Naphthyl)methanol + NAD+ <=> 2-Naphthaldehyde + NADH + H+ (R06927, EC 1.1.1.1). Catalysed by S-(hydroxymethyl)glutathione dehydrogenase / alcohol dehydrogenase: AMETH_1105; alcohol dehydrogenase, propanol-preferring: adh, AMETH_3880, AMETH_4585.
* Phenylacetonitrile <=> 2-Phenylacetamide. Phenylacetonitrile + H2O <=> 2-Phenylacetamide (R07854, EC 4.2.1.84). Catalysed by nitrile hydratase subunit alpha: AMETH_4607; nitrile hydratase subunit beta: AMETH_4608.
* 2-Phenylacetamide <=> Phenylacetic acid. 2-Phenylacetamide + H2O <=> Phenylacetic acid + Ammonia (R02540, EC 3.5.1.4). Catalysed by amidase: AMETH_2562, gatA, amiE.
* alpha-Oxo-benzeneacetic acid <=> Benzaldehyde. alpha-Oxo-benzeneacetic acid <=> Benzaldehyde + CO2 (R01764, EC 4.1.1.7). Catalysed by benzoylformate decarboxylase: mdlC.
* beta-1,2,3,4,5,6-Hexachlorocyclohexane <=> beta-2,3,4,5,6-Pentachlorocyclohexanol. beta-1,2,3,4,5,6-Hexachlorocyclohexane + H2O <=> beta-2,3,4,5,6-Pentachlorocyclohexanol + Hydrochloric acid (R07669, EC 3.8.1.5). Catalysed by haloalkane dehalogenase: dhaA.
* beta-2,3,4,5,6-Pentachlorocyclohexanol <=> beta-2,3,5,6-Tetrachloro-1,4-cyclohexanediol. beta-2,3,4,5,6-Pentachlorocyclohexanol + H2O <=> beta-2,3,5,6-Tetrachloro-1,4-cyclohexanediol + Hydrochloric acid (R07670, EC 3.8.1.5). Catalysed by haloalkane dehalogenase: dhaA.
* Bromoxynil <=> 3,5-Dibromo-4-hydroxybenzamide. Bromoxynil + H2O <=> 3,5-Dibromo-4-hydroxybenzamide (R07780, EC 4.2.1.84). Catalysed by nitrile hydratase subunit alpha: AMETH_4607; nitrile hydratase subunit beta: AMETH_4608.
* Thiobenzamide <=> Thiobenzamide S-oxide. Thiobenzamide + Oxygen + NADPH + H+ <=> Thiobenzamide S-oxide + NADP+ + H2O (R07836, EC 1.14.13.-). Catalysed by monooxygenase: AMETH_2114.
* Thiobenzamide S-oxide <=> Thiobenzamide S,S-dioxide. Thiobenzamide S-oxide + NADPH + H+ + Oxygen <=> Thiobenzamide S,S-dioxide + NADP+ + H2O (R07837, EC 1.14.13.-). Catalysed by monooxygenase: AMETH_2114.
* Benzonitrile <=> Benzamide. Benzonitrile + H2O <=> Benzamide (R05596, EC 4.2.1.84). Catalysed by nitrile hydratase subunit alpha: AMETH_4607; nitrile hydratase subunit beta: AMETH_4608.
* Benzamide <=> Benzoate. Benzamide + H2O <=> Benzoate + Ammonia (R05590, EC 3.5.1.4). Catalysed by amidase: AMETH_2562, gatA, amiE.
* Links (R)-(+)-Citronellal and Citronellate. (R)-(+)-Citronellal + NAD+ + H2O <=> Citronellate + NADH + H+ (R08087, EC 1.2.1.-). Catalysed by citronellol/citronellal dehydrogenase: AMETH_4555.
* Links (S)-(-)-Citronellal and Citronellate. (S)-(-)-Citronellal + NAD+ + H2O <=> Citronellate + NADH + H+ (R08096, EC 1.2.1.-). Catalysed by citronellol/citronellal dehydrogenase: AMETH_4555.
* 2-Fluorobenzoate <=> 2-Fluorocyclohexadiene-cis,cis-1,2-diol-1-carboxylate. 2-Fluorobenzoate + NADH + H+ + Oxygen <=> 2-Fluorocyclohexadiene-cis,cis-1,2-diol-1-carboxylate + NAD+ (R08100, EC 1.14.12.10). Catalysed by benzoate/toluate 1,2-dioxygenase subunit alpha: benA; benzoate/toluate 1,2-dioxygenase subunit beta: benB; benzoate/toluate 1,2-dioxygenase reductase component: AMETH_2180.
* 2-Fluorobenzoate <=> 6-Fluorocyclohexadiene-cis,cis-1,2-diol-1-carboxylate. 2-Fluorobenzoate + NADH + H+ + Oxygen <=> 6-Fluorocyclohexadiene-cis,cis-1,2-diol-1-carboxylate + NAD+ (R08101, EC 1.14.12.10). Catalysed by benzoate/toluate 1,2-dioxygenase subunit alpha: benA; benzoate/toluate 1,2-dioxygenase subunit beta: benB; benzoate/toluate 1,2-dioxygenase reductase component: AMETH_2180.
* 3-Fluorocatechol <=> 2-Fluoro-cis,cis-muconate. 3-Fluorocatechol + Oxygen <=> 2-Fluoro-cis,cis-muconate (R08114, EC 1.13.11.1). Catalysed by catechol 1,2-dioxygenase: catA.
* 5-Fluoromuconolactone <=> 2-Maleylacetate. 5-Fluoromuconolactone + H2O <=> 2-Maleylacetate + Hydrofluoric acid (R08120, EC 3.1.1.45). Catalysed by carboxymethylenebutenolidase: AMETH_0288, AMETH_1162, AMETH_2410, AMETH_6735, AMETH_6790.
* 4-Fluorocatechol <=> 3-Fluoro-cis,cis-muconate. 4-Fluorocatechol + Oxygen <=> 3-Fluoro-cis,cis-muconate (R08115, EC 1.13.11.1). Catalysed by catechol 1,2-dioxygenase: catA.
* 3-Fluoro-cis,cis-muconate <=> 4-Fluoromuconolactone (R08116, EC 5.5.1.1). Catalysed by muconate cycloisomerase: menC.
* 4-Fluoromuconolactone <=> 2-Maleylacetate. 4-Fluoromuconolactone + H2O <=> 2-Maleylacetate + Hydrofluoric acid (R08121, EC 3.1.1.45). Catalysed by carboxymethylenebutenolidase: AMETH_0288, AMETH_1162, AMETH_2410, AMETH_6735, AMETH_6790.
* 3-Fluorobenzoate <=> 3-Fluorocyclohexadiene-cis,cis-1,2-diol-1-carboxylate. 3-Fluorobenzoate + NADH + Oxygen + H+ <=> 3-Fluorocyclohexadiene-cis,cis-1,2-diol-1-carboxylate + NAD+ (R08108, EC 1.14.12.10). Catalysed by benzoate/toluate 1,2-dioxygenase subunit alpha: benA; benzoate/toluate 1,2-dioxygenase subunit beta: benB; benzoate/toluate 1,2-dioxygenase reductase component: AMETH_2180.
* 3-Fluorobenzoate <=> 5-Fluorocyclohexadiene-cis,cis-1,2-diol-1-carboxylate. 3-Fluorobenzoate + NADH + H+ + Oxygen <=> 5-Fluorocyclohexadiene-cis,cis-1,2-diol-1-carboxylate + NAD+ (R08109, EC 1.14.12.10). Catalysed by benzoate/toluate 1,2-dioxygenase subunit alpha: benA; benzoate/toluate 1,2-dioxygenase subunit beta: benB; benzoate/toluate 1,2-dioxygenase reductase component: AMETH_2180.
* 4-Fluorobenzoate <=> 4-Fluorocyclohexadiene-cis,cis-1,2-diol-1-carboxylate. 4-Fluorobenzoate + NADH + H+ + Oxygen <=> 4-Fluorocyclohexadiene-cis,cis-1,2-diol-1-carboxylate + NAD+ (R08110, EC 1.14.12.10). Catalysed by benzoate/toluate 1,2-dioxygenase subunit alpha: benA; benzoate/toluate 1,2-dioxygenase subunit beta: benB; benzoate/toluate 1,2-dioxygenase reductase component: AMETH_2180.
* L-Fucose <=> L-Fucono-1,5-lactone. L-Fucose + NAD+ <=> L-Fucono-1,5-lactone + NADH + H+ (R08926, EC 1.1.1.122). Catalysed by D-threo-aldose 1-dehydrogenase: AMETH_3594.
* L-Fucono-1,5-lactone <=> L-Fuconate. L-Fucono-1,5-lactone + H2O <=> L-Fuconate (R10689, EC 3.1.1.120). Catalysed by L-fucono-1,5-lactonase: AMETH_3595.
* L-Fuconate <=> 2-Dehydro-3-deoxy-L-fuconate. L-Fuconate <=> 2-Dehydro-3-deoxy-L-fuconate + H2O (R03688, EC 4.2.1.68). Catalysed by L-fuconate dehydratase: AMETH_3593.
* Tetrachlorocatechol <=> Tetrachloro-cis,cis-muconate. Tetrachlorocatechol + Oxygen <=> Tetrachloro-cis,cis-muconate (R09134, EC 1.13.11.1). Catalysed by catechol 1,2-dioxygenase: catA.
* 2,3,5-Trichlorodienelactone <=> 2,3,5-Trichloromaleylacetate. 2,3,5-Trichlorodienelactone + H2O <=> 2,3,5-Trichloromaleylacetate (R09136, EC 3.1.1.45). Catalysed by carboxymethylenebutenolidase: AMETH_0288, AMETH_1162, AMETH_2410, AMETH_6735, AMETH_6790.
* 2,3,5-Trichloromaleylacetate <=> 2,4-Dichloro-3-oxoadipate. 2,3,5-Trichloromaleylacetate + 2 NADH + 2 H+ <=> 2,4-Dichloro-3-oxoadipate + 2 NAD+ + Hydrochloric acid (R09137, EC 1.3.1.32). Catalysed by maleylacetate reductase: AMETH_1295.
* 2,3,5-Trichloromaleylacetate <=> 2,4-Dichloro-3-oxoadipate. 2,3,5-Trichloromaleylacetate + 2 NADPH + 2 H+ <=> 2,4-Dichloro-3-oxoadipate + 2 NADP+ + Hydrochloric acid (R09138, EC 1.3.1.32). Catalysed by maleylacetate reductase: AMETH_1295.
* 3-Chloro-2-methyldienelactone <=> 3-Chloro-2-methylmaleylacetate. 3-Chloro-2-methyldienelactone + H2O <=> 3-Chloro-2-methylmaleylacetate (R09220, EC 3.1.1.45). Catalysed by carboxymethylenebutenolidase: AMETH_0288, AMETH_1162, AMETH_2410, AMETH_6735, AMETH_6790.
* 2-Chloro-5-methyl-cis-dienelactone <=> 2-Chloro-5-methylmaleylacetate. 2-Chloro-5-methyl-cis-dienelactone + H2O <=> 2-Chloro-5-methylmaleylacetate (R09222, EC 3.1.1.45). Catalysed by carboxymethylenebutenolidase: AMETH_0288, AMETH_1162, AMETH_2410, AMETH_6735, AMETH_6790.
* 2-Chloro-5-methylmaleylacetate <=> 5-Methylmaleylacetate. 2-Chloro-5-methylmaleylacetate + NADH + H+ <=> 5-Methylmaleylacetate + NAD+ + Hydrochloric acid (R09223, EC 1.3.1.32). Catalysed by maleylacetate reductase: AMETH_1295.
* 5-Methylmaleylacetate <=> 2-Methyl-3-oxoadipate. 5-Methylmaleylacetate + NADH + H+ <=> 2-Methyl-3-oxoadipate + NAD+ (R09224, EC 1.3.1.32). Catalysed by maleylacetate reductase: AMETH_1295.
* 3-O-Methylgallate <=> 2-Pyrone-4,6-dicarboxylate. 3-O-Methylgallate + Oxygen <=> 2-Pyrone-4,6-dicarboxylate + Methanol (R04280, EC 1.13.11.8). Catalysed by protocatechuate 4,5-dioxygenase, alpha chain: AMETH_2829; protocatechuate 4,5-dioxygenase, beta chain: mhpB, AMETH_2830.
* 3-O-Methylgallate <=> Gallate. 3-O-Methylgallate + Tetrahydrofolate <=> Gallate + 5-Methyltetrahydrofolate (R09271, EC 2.1.1.341). Catalysed by vanillate/3-O-methylgallate O-demethylase: AMETH_2824.
* Gallate <=> (1E)-4-Oxobut-1-ene-1,2,4-tricarboxylate. Gallate + Oxygen <=> (1E)-4-Oxobut-1-ene-1,2,4-tricarboxylate (R09565, EC 1.13.11.8). Catalysed by protocatechuate 4,5-dioxygenase, alpha chain: AMETH_2829; protocatechuate 4,5-dioxygenase, beta chain: mhpB, AMETH_2830.
* 3-O-Methylgallate <=> 4-Carboxy-2-hydroxy-6-methoxy-6-oxohexa-2,4-dienoate. 3-O-Methylgallate + Oxygen <=> 4-Carboxy-2-hydroxy-6-methoxy-6-oxohexa-2,4-dienoate (R09272, EC 1.13.11.8). Catalysed by protocatechuate 4,5-dioxygenase, alpha chain: AMETH_2829; protocatechuate 4,5-dioxygenase, beta chain: mhpB, AMETH_2830.
* (4S)-Limonene-1,2-epoxide <=> (1R,2R,4S)-Limonene-1,2-diol. (4S)-Limonene-1,2-epoxide + H2O <=> (1R,2R,4S)-Limonene-1,2-diol (R09387, EC 3.3.2.8). Catalysed by limonene-1,2-epoxide hydrolase: AMETH_4344.
* Methanesulfonic acid <=> Sulfite. Methanesulfonic acid + NADH + H+ + Oxygen <=> Formaldehyde + NAD+ + Sulfite + H2O (R09513, EC 1.14.13.111). Catalysed by toluene monooxygenase system ferredoxin subunit: AMETH_6106.
* 1D-chiro-Inositol <=> 1-Keto-D-chiro-inositol. 1D-chiro-Inositol + NAD+ <=> 1-Keto-D-chiro-inositol + NADH + H+ (R09951, EC 1.1.1.369). Catalysed by myo-inositol 2-dehydrogenase / D-chiro-inositol 1-dehydrogenase: iolG.
* 5alpha-Androstane-3,17-dione <=> Androstenedione. 5alpha-Androstane-3,17-dione + Acceptor <=> Androstenedione + Reduced acceptor (R01834, EC 1.3.99.5). Catalysed by 3-oxo-5alpha-steroid 4-dehydrogenase: AMETH_4839.
* 5-Androstene-3,17-dione <=> Androstenedione (R09955, EC 5.3.3.1). Catalysed by steroid Delta-isomerase: AMETH_1705.
* Links beta-Citronellol and (R)-(+)-Citronellal. beta-Citronellol + NAD+ <=> (R)-(+)-Citronellal + NADH + H+ (R10125, EC 1.1.1.-). Catalysed by citronellol/citronellal dehydrogenase: AMETH_4555.
* Links (-)-Citronellol and (S)-(-)-Citronellal. (-)-Citronellol + NAD+ <=> (S)-(-)-Citronellal + NADH + H+ (R10126, EC 1.1.1.-). Catalysed by citronellol/citronellal dehydrogenase: AMETH_4555.
* Methanesulfonic acid <=> Sulfite. Methanesulfonic acid + Reduced FMN + Oxygen <=> FMN + Sulfite + H2O + Formaldehyde (R10206, EC 1.14.14.34, 1.14.14.5). Catalysed by FMN reductase: AMETH_4263, AMETH_6656; alkanesulfonate monooxygenase: ssuD (AMETH_2749), ssuD (AMETH_3926).
* 2-Furoate <=> 2-Furoyl-CoA. ATP + 2-Furoate + CoA <=> AMP + Diphosphate + 2-Furoyl-CoA (R02986, EC 6.2.1.31). Catalysed by 2-furoate---CoA ligase: AMETH_3078.
* 2-Furoyl-CoA <=> S-(5-Hydroxy-2-furoyl)-CoA. 2-Furoyl-CoA + Acceptor + H2O <=> S-(5-Hydroxy-2-furoyl)-CoA + Reduced acceptor (R02987, EC 1.3.99.8). Catalysed by 2-furoyl-CoA dehydrogenase large subunit: AMETH_3079; 2-furoyl-CoA dehydrogenase FAD binding subunit: cutM (AMETH_3081).
* 2-Oxoglutaryl-CoA <=> 2-Oxoglutarate. 2-Oxoglutaryl-CoA + H2O <=> 2-Oxoglutarate + CoA (R10210). Catalysed by 2-oxoglutaroyl-CoA hydrolase: paaG (AMETH_3080).
* o-Methoxyphenol <=> Catechol. o-Methoxyphenol + [Reduced NADPH---hemoprotein reductase] + Oxygen <=> Catechol + [Oxidized NADPH---hemoprotein reductase] + Formaldehyde + H2O (R12301, EC 1.14.14.-). Catalysed by aromatic O-demethylase, cytochrome P450 subunit: AMETH_3834; aromatic O-demethylase, reductase subunit: ascD (AMETH_3833).
* 3,24-Dioxocholest-4-en-26-oyl-CoA <=> 3-Oxochol-4-en-24-oyl-CoA. 3,24-Dioxocholest-4-en-26-oyl-CoA + CoA <=> 3-Oxochol-4-en-24-oyl-CoA + Propanoyl-CoA (R13467, EC 2.3.1.16). Catalysed by acetyl-CoA acyltransferase: fadA, atoB.
* 3-Oxochol-4-en-24-oyl-CoA <=> 3-Oxochol-4,22-dien-24-oyl-CoA. 3-Oxochol-4-en-24-oyl-CoA + Acceptor <=> 3-Oxochol-4,22-dien-24-oyl-CoA + Reduced acceptor (R13468, EC 1.3.99.-). Catalysed by 3-oxochol-4-en-24-oyl-CoA dehydrogenase: fadE16 (AMETH_4855).
* 3,22-Dioxochol-4-en-24-oyl-CoA <=> 3-Oxopregnene-20-carboxyl-CoA. 3,22-Dioxochol-4-en-24-oyl-CoA + CoA <=> 3-Oxopregnene-20-carboxyl-CoA + Acetyl-CoA (R13471, EC 2.3.1.16). Catalysed by acetyl-CoA acyltransferase: fadA, atoB.
* 3-Oxo-4,17-pregnadiene-20-carboxyl-CoA <=> 17-Hydroxy-3-oxo-4-pregnene-20-carboxyl-CoA. 3-Oxo-4,17-pregnadiene-20-carboxyl-CoA + H2O <=> 17-Hydroxy-3-oxo-4-pregnene-20-carboxyl-CoA (R13473, EC 4.2.1.-). Catalysed by 3-oxo-4,17-pregnadiene-20-carboxyl-CoA hydratase alpha subunit: AMETH_4849; 3-oxo-4,17-pregnadiene-20-carboxyl-CoA hydratase beta subunit: AMETH_4848.
* 17-Hydroxy-3-oxo-4-pregnene-20-carboxyl-CoA <=> Androstenedione. 17-Hydroxy-3-oxo-4-pregnene-20-carboxyl-CoA <=> Androstenedione + Propanoyl-CoA (R13474, EC 4.1.3.-). Catalysed by 17-hydroxy-3-oxo-4-pregnene-20-carboxyl-CoA lyase: AMETH_4847.
* 3-[(3aS,4S,5R,7aS)-5-Hydroxy-7a-methyl-1-oxooctahydro-1H-inden-4-yl]-3-oxopropanoyl-CoA <=> (3aS,4S,5R,7aS)-5-Hydroxy-7a-methyl-1-oxooctahydro-1H-indene-4-carboxyl-CoA + Acetyl-CoA. 3-[(3aS,4S,5R,7aS)-5-Hydroxy-7a-methyl-1-oxooctahydro-1H-inden-4-yl]-3-oxopropanoyl-CoA + CoA <=> (3aS,4S,5R,7aS)-5-Hydroxy-7a-methyl-1-oxooctahydro-1H-indene-4-carboxyl-CoA + Acetyl-CoA (R13479, EC 2.3.1.16). Catalysed by acetyl-CoA acyltransferase: fadA, atoB.
* (3aS,4S,5R,7aS)-5-Hydroxy-7a-methyl-1-oxooctahydro-1H-indene-4-carboxyl-CoA <=> (7aS)-7a-Methyl-1,5-dioxo-2,3,5,6,7,7a-hexahydro-1H-indene-4-carboxyl-CoA (R13480). Catalysed by hydroxylacyl dehydrogenase: fabG.
* (3R)-2-(2-carboxyethyl)-3-methyl-6-oxocyclohex-1-ene-1-carboxyl-CoA <=> 9-Carboxy-6-methyl-3,7-dioxononanoyl-CoA. (3R)-2-(2-carboxyethyl)-3-methyl-6-oxocyclohex-1-ene-1-carboxyl-CoA + H2O <=> 9-Carboxy-6-methyl-3,7-dioxononanoyl-CoA (R13482, EC 4.1.-.-). Catalysed by COCHEA-CoA hydrolase beta subunit: catJ (AMETH_4464).
* 9-Carboxy-6-methyl-3,7-dioxononanoyl-CoA <=> 7-Carboxy-4-methyl-5-oxoheptanoyl-CoA. 9-Carboxy-6-methyl-3,7-dioxononanoyl-CoA + CoA <=> 7-Carboxy-4-methyl-5-oxoheptanoyl-CoA + Acetyl-CoA (R13483, EC 2.3.1.16). Catalysed by acetyl-CoA acyltransferase: fadA, atoB.

[Other genes on the map]
* mcr (AMETH_1176): alpha-methylacyl-CoA racemase [K01796; EC 5.1.99.4]
* mcr (AMETH_3085): alpha-methylacyl-CoA racemase [K01796; EC 5.1.99.4]
* mcr (AMETH_3404): alpha-methylacyl-CoA racemase [K01796; EC 5.1.99.4]
* mcr (AMETH_4880): alpha-methylacyl-CoA racemase [K01796; EC 5.1.99.4]
* AMETH_0221: rhodocoxin [K04755]
* AMETH_1063: alkanesulfonate monooxygenase, FMNH(2)-dependent [K17228; EC 1.14.14.35]
* AMETH_4411: enoyl-CoA hydratase/aldolase [K18383; EC 4.1.2.61]
* AMETH_4851: acyl-CoA dehydrogenase [K22821; EC 1.3.99.-]
* AMETH_4850: pimeloyl-CoA dehydrogenase, large subunit [K22822; EC 1.3.99.-]
* acd (AMETH_4455): 5OH-HIP-CoA dehydrogenase [K28221; EC 1.3.99.-]
* fabG (AMETH_4467): 3-hydroxyl acyl-CoA dehydrogenase [K28225; EC 1.1.-.-]
* paaG (AMETH_4466): HIEC-CoA hydrolase [K28227; EC 4.1.-.-]
* paaG (AMETH_4458): enoyl-CoA hydratase [K28232; EC 4.2.1.-]

[Modules complete in this genome]
* Ectoine biosynthesis, aspartate => ectoine (M00033)
* Formaldehyde assimilation, ribulose monophosphate pathway (M00345)
* Pentose phosphate pathway (Pentose phosphate cycle) (M00004)
* Pentose phosphate pathway, oxidative phase, glucose-6P => ribulose-5P (M00006)
* Pentose phosphate pathway, non-oxidative phase, fructose-6P => ribose-5P (M00007)
* Entner-Doudoroff pathway, glucose-6P => glyceraldehyde-3P + pyruvate (M00008)
* Trans-cinnamate degradation, trans-cinnamate => acetyl-CoA (M00545)
* Catechol ortho-cleavage, catechol => 3-oxoadipate (M00568)
* Catechol meta-cleavage, catechol => acetyl-CoA / 4-methylcatechol => propanoyl-CoA (M00569)
